Inositol phosphate metabolism in Staphylococcus epidermidis (strain ATCC 35984 / RP62A)
Subsystem of Path2Models BMID000000141204, a genome-scale metabolic model of Staphylococcus epidermidis (strain ATCC 35984 / RP62A). It holds 6 reactions and 6 genes.
The model assigns no subsystems; reactions are grouped by the KEGG pathway of their KEGG reaction, so a group may be only a fragment of its pathway. Arrows are two-way because the pipeline did not curate directions.

- glycerone phosphate ⇌ D-glyceraldehyde 3-phosphate in the intracellular. D-glyceraldehyde-3-phosphate aldose-ketose-isomerase (EC 5.3.1.1), encoded by SERP0444 or MetaCyc_GJJB_466_MONOMER.
- H2O + 1D-myo-inositol 4-phosphate(2-) ⇌ myo-inositol + phosphate in the intracellular. 1D-myo-Inositol 4-phosphate phosphohydrolase (EC 3.1.3.25), encoded by SERP0694.
- H2O + 1D-myo-inositol 3-phosphate(2-) ⇌ myo-inositol + phosphate in the intracellular. 1D-myo-Inositol 3-phosphate phosphohydrolase (EC 3.1.3.25), encoded by SERP0694 or MetaCyc_GJJB_719_MONOMER or MetaCyc_GJJB_1972_MONOMER.
- H2O + 1D-myo-inositol 1-phosphate(2-) ⇌ myo-inositol + phosphate in the intracellular. 1D-myo-Inositol 1-phosphate phosphohydrolase (EC 3.1.3.25), encoded by SERP0694 or MetaCyc_GJJB_719_MONOMER or MetaCyc_GJJB_1972_MONOMER.
- H2O + a 1-phosphatidyl-1D-myo-inositol ⇌ 1,2-diacyl-sn-glycerol + 1D-myo-inositol 1-phosphate(2-) in the intracellular. 1-Phosphatidyl-D-myo-inositol inositolphosphohydrolase (EC 3.1.4.3, 4.6.1.13), encoded by SERP2544.
- beta-D-glucose 6-phosphate(2-) ⇌ 1D-myo-inositol 3-phosphate(2-) in the intracellular. 1D-myo-inositol-3-phosphate lyase (isomerizing) (EC 5.5.1.4), no gene assigned.